A KEGG organism pathway
Organism: Methanocaldococcus infernus (Prokaryotes > Archaea > Methanobacteriota > Methanocaldococcus)
The steps and any description are KEGG's general ones. This genome's genes are matched to them by orthology.

Reactions
  3-Oxohexanoyl-CoA <=> Butanoyl-CoA + Acetyl-CoA. Acetyl-CoA + Butanoyl-CoA <=> CoA + 3-Oxohexanoyl-CoA (R01177, EC 2.3.1.9). Catalysed by acetyl-CoA C-acetyltransferase: Metin_0059.
  Acetoacetyl-CoA <=> Acetyl-CoA. 2 Acetyl-CoA <=> CoA + Acetoacetyl-CoA (R00238, EC 2.3.1.9). Catalysed by acetyl-CoA C-acetyltransferase: Metin_0059.

The pathway described above: Fatty acid metabolism - Methanocaldococcus infernus
KEGG pathway mif01212
Class: Pathway map
